EMBL GEMs Butyricimonas synergistica DSM 23225: Transport, Inner Membrane
Organism: Butyricimonas synergistica DSM 23225
109 reactions and 28 genes.
The model file names no subsystems; reactions are grouped by the subsystem or pathway that their identifiers have in BiGG, VMH, KEGG or MetaCyc, so a group may be only a fragment of its pathway.

reaction | equation | compartment | EC | gene rule | PMID
12DGR120tipp: 1,2 diacylglycerol transport via flipping (periplasm to cytoplasm, n-C12:0) | 1,2-Diacyl-sn-glycerol (didodecanoyl, n-C12:0) [periplasm] → 1,2-Diacyl-sn-glycerol (didodecanoyl, n-C12:0) [cytosol] | several | - | - | -
12DGR140tipp: 1,2 diacylglycerol transport via flipping (periplasm to cytoplasm, n-C14:0) | 1,2-Diacyl-sn-glycerol (ditetradecanoyl, n-C14:0) [periplasm] → 1,2-Diacyl-sn-glycerol (ditetradecanoyl, n-C14:0) [cytosol] | several | - | - | -
12DGR141tipp: 1,2 diacylglycerol transport via flipping (periplasm to cytoplasm, n-C14:1) | 1,2-Diacyl-sn-glycerol (ditetradec-7-enoyl, n-C14:1) [periplasm] → 1,2-Diacyl-sn-glycerol (ditetradec-7-enoyl, n-C14:1) [cytosol] | several | - | - | -
12DGR161tipp: 1,2 diacylglycerol transport via flipping (periplasm to cytoplasm, n-C16:1) | 1,2-Diacyl-sn-glycerol (dihexadec-9-enoyl, n-C16:1) [periplasm] → 1,2-Diacyl-sn-glycerol (dihexadec-9-enoyl, n-C16:1) [cytosol] | several | - | - | -
12DGR181tipp: 1,2 diacylglycerol transport via flipping (periplasm to cytoplasm, n-C18:1) | 1,2-Diacyl-sn-glycerol (dioctadec-11-enoyl, n-C18:1) [periplasm] → 1,2-Diacyl-sn-glycerol (dioctadec-11-enoyl, n-C18:1) [cytosol] | several | - | - | -
2AGPE120tipp: 2-Acyl-sn-glycero-3-phosphoethanolamine (n-C12:0) transporter via facilitated diffusion (periplasm) | 2-Acyl-sn-glycero-3-phosphoethanolamine (n-C12:0) [periplasm] → 2-Acyl-sn-glycero-3-phosphoethanolamine (n-C12:0) [cytosol] | several | - | - | -
2AGPE140tipp: 2-Acyl-sn-glycero-3-phosphoethanolamine (n-C14:0) transporter via facilitated diffusion (periplasm) | 2-Acyl-sn-glycero-3-phosphoethanolamine (n-C14:0) [periplasm] → 2-Acyl-sn-glycero-3-phosphoethanolamine (n-C14:0) [cytosol] | several | - | - | -
2AGPE141tipp: 2-Acyl-sn-glycero-3-phosphoethanolamine (n-C14:1) transporter via facilitated diffusion (periplasm) | 2-Acyl-sn-glycero-3-phosphoethanolamine (n-C14:1) [periplasm] → 2-Acyl-sn-glycero-3-phosphoethanolamine (n-C14:1) [cytosol] | several | - | - | -
2AGPE160tipp: 2-Acyl-sn-glycero-3-phosphoethanolamine (n-C16:0) transporter via facilitated diffusion (periplasm) | 2-Acyl-sn-glycero-3-phosphoethanolamine (n-C16:0) [periplasm] → 2-Acyl-sn-glycero-3-phosphoethanolamine (n-C16:0) [cytosol] | several | - | - | -
2AGPE161tipp: 2-Acyl-sn-glycero-3-phosphoethanolamine (n-C16:1) transporter via facilitated diffusion (periplasm) | 2-Acyl-sn-glycero-3-phosphoethanolamine (n-C16:1) [periplasm] → 2-Acyl-sn-glycero-3-phosphoethanolamine (n-C16:1) [cytosol] | several | - | - | -
2AGPE180tipp: 2-Acyl-sn-glycero-3-phosphoethanolamine (n-C18:0) transporter via facilitated diffusion (periplasm) | 2-Acyl-sn-glycero-3-phosphoethanolamine (n-C18:0) [periplasm] → 2-Acyl-sn-glycero-3-phosphoethanolamine (n-C18:0) [cytosol] | several | - | - | -
2AGPE181tipp: 2-Acyl-sn-glycero-3-phosphoethanolamine (n-C18:1) transporter via facilitated diffusion (periplasm) | 2-Acyl-sn-glycero-3-phosphoethanolamine (n-C18:1) [periplasm] → 2-Acyl-sn-glycero-3-phosphoethanolamine (n-C18:1) [cytosol] | several | - | - | -
2AGPG120tipp: 2-Acyl-sn-glycero-3-phosphoglycerol (n-C12:0) transporter via facilitated diffusion (periplasm) | 2-Acyl-sn-glycero-3-phosphoglycerol (n-C12:0) [periplasm] → 2-Acyl-sn-glycero-3-phosphoglycerol (n-C12:0) [cytosol] | several | - | - | -
2AGPG140tipp: 2-Acyl-sn-glycero-3-phosphoglycerol (n-C14:0) transporter via facilitated diffusion (periplasm) | 2-Acyl-sn-glycero-3-phosphoglycerol (n-C14:0) [periplasm] → 2-Acyl-sn-glycero-3-phosphoglycerol (n-C14:0) [cytosol] | several | - | - | -
2AGPG141tipp: 2-Acyl-sn-glycero-3-phosphoglycerol (n-C14:1) transporter via facilitated diffusion (periplasm) | 2-Acyl-sn-glycero-3-phosphoglycerol (n-C14:1) [periplasm] → 2-Acyl-sn-glycero-3-phosphoglycerol (n-C14:1) [cytosol] | several | - | - | -
2AGPG160tipp: 2-Acyl-sn-glycero-3-phosphoglycerol (n-C16:0) transporter via facilitated diffusion (periplasm) | 2-Acyl-sn-glycero-3-phosphoglycerol (n-C16:0) [periplasm] → 2-Acyl-sn-glycero-3-phosphoglycerol (n-C16:0) [cytosol] | several | - | - | -
2AGPG161tipp: 2-Acyl-sn-glycero-3-phosphoglycerol (n-C16:1) transporter via facilitated diffusion (periplasm) | 2-Acyl-sn-glycero-3-phosphoglycerol (n-C16:1) [periplasm] → 2-Acyl-sn-glycero-3-phosphoglycerol (n-C16:1) [cytosol] | several | - | - | -
2AGPG180tipp: 2-Acyl-sn-glycero-3-phosphoglycerol (n-C18:0) transporter via facilitated diffusion (periplasm) | 2-Acyl-sn-glycero-3-phosphoglycerol (n-C18:0) [periplasm] → 2-Acyl-sn-glycero-3-phosphoglycerol (n-C18:0) [cytosol] | several | - | - | -
2AGPG181tipp: 2-Acyl-sn-glycero-3-phosphoglycerol (n-C18:1) transporter via facilitated diffusion (periplasm) | 2-Acyl-sn-glycero-3-phosphoglycerol (n-C18:1) [periplasm] → 2-Acyl-sn-glycero-3-phosphoglycerol (n-C18:1) [cytosol] | several | - | - | -
2OBUTt2ipp: 2-oxobutanoate transport out via proton symport (periplasm) | 2-Oxobutanoate [cytosol] + H+ [cytosol] → H+ [periplasm] + 2-Oxobutanoate [periplasm] | several | - | - | -
3HPPtpp: 3-hydroxypropionate transport via proton symport (periplasm) | 3-Hydroxypropanoate [cytosol] + H+ [cytosol] → 3-Hydroxypropanoate [periplasm] + H+ [periplasm] | several | - | - | -
4HTHRtrpp: 4-hydroxy-L-threonine transport | H+ [periplasm] + 4-Hydroxy-L-threonine [periplasm] ⇌ 4-Hydroxy-L-threonine [cytosol] + H+ [cytosol] | several | - | - | -
ASNt2rpp: L-asparagine reversible transport via proton symport (periplasm) | L-Asparagine [periplasm] + H+ [periplasm] ⇌ L-Asparagine [cytosol] + H+ [cytosol] | several | - | - | -
ASO3t4pp: Arsenite transporter via sodium antiport (periplasm) | Arsenite [cytosol] + Sodium [periplasm] → Sodium [cytosol] + Arsenite [periplasm] | several | - | WP_018336336.1 | -
ASPt2_3pp: L-asparate transport via proton symport (3 H) (periplasm) | L-Aspartate [periplasm] + 3 H+ [periplasm] → L-Aspartate [cytosol] + 3 H+ [cytosol] | several | - | WP_018336642.1 | -
CA2abcpp: Calcium transport via ABC system (periplasm) | ATP [cytosol] + H2O [cytosol] + Calcium [periplasm] → ADP [cytosol] + Calcium [cytosol] + H+ [cytosol] + Phosphate [cytosol] | several | 3.6.3.8 | WP_018335993.1 | -
CD2t4pp: Cadmium (Cd+2) transport out via proton antiport (periplasm) | Cadmium [cytosol] + H+ [periplasm] + Potassium [periplasm] → H+ [cytosol] + Potassium [cytosol] + Cadmium [periplasm] | several | - | (WP_018337521.1 and WP_018338070.1 and WP_018338945.1 and WP_051082707.1) or (WP_018338048.1 and WP_018338049.1 and WP_018339165.1 and WP_051082707.1) | -
CO2tpp: CO2 transporter via diffusion (periplasm) | CO2 [periplasm] ⇌ CO2 [cytosol] | several | - | none (spontaneous) | -
COBALTt4pp: Cobalt transport out via proton antiporter (periplasm) | Co2+ [cytosol] + H+ [periplasm] + Potassium [periplasm] → H+ [cytosol] + Potassium [cytosol] + Co2+ [periplasm] | several | - | (WP_018337521.1 and WP_018338070.1 and WP_018338945.1 and WP_051082707.1) or (WP_018338048.1 and WP_018338049.1 and WP_018339165.1 and WP_051082707.1) | -
DALAt2pp: D-alanine transport in via proton symport (periplasm) | D-Alanine [periplasm] + H+ [periplasm] → D-Alanine [cytosol] + H+ [cytosol] | several | - | - | -
ETOHtrpp: Ethanol reversible transport via diffusion (periplasm) | Ethanol [periplasm] ⇌ Ethanol [cytosol] | several | - | none (spontaneous) | -
FACOAL40It2pp: Fatty-acid--CoA ligase (isobutanoate transport via vectoral Co-A coupling) | ATP [cytosol] + CoA [cytosol] + H+ [periplasm] + Isobutyrate [periplasm] → AMP [cytosol] + H+ [cytosol] + Diphosphate [cytosol] + Isobutyryl-CoA [cytosol] | several | - | WP_018336212.1 | -
FACOAL40t2pp: Fatty-acid--CoA ligase (butanoate transport via vectoral Co-A coupling) | ATP [cytosol] + CoA [cytosol] + Butyrate (n-C4:0) [periplasm] + H+ [periplasm] → AMP [cytosol] + Butanoyl-CoA [cytosol] + H+ [cytosol] + Diphosphate [cytosol] | several | - | WP_018336212.1 | -
FACOAL50It2pp: Fatty-acid--CoA ligase (isovalerate transport via vectoral Co-A coupling) | ATP [cytosol] + CoA [cytosol] + H+ [periplasm] + 3-Methylbutanoic acid [periplasm] → AMP [cytosol] + H+ [cytosol] + Diphosphate [cytosol] + Isovaleryl-CoA [cytosol] | several | - | WP_018336212.1 | -
FE2t4pp: Iron(II) transport out via antiport (periplasm) | Fe2+ [cytosol] + H+ [periplasm] + Potassium [periplasm] → H+ [cytosol] + Potassium [cytosol] + Fe2+ [periplasm] | several | - | (WP_018337521.1 and WP_018338070.1 and WP_018338945.1 and WP_051082707.1) or (WP_018338048.1 and WP_018338049.1 and WP_018339165.1 and WP_051082707.1) | -
FE3Gabcpp: Iron (III) transport via ABC system (GTP) (periplasm) | GTP [cytosol] + H2O [cytosol] + Fe3+ [periplasm] → Fe3+ [cytosol] + GDP [cytosol] + H+ [cytosol] + Phosphate [cytosol] | several | - | - | -
FEENTERtpp: Enterochelin transport (secretion) | Enterochelin [cytosol] + H+ [periplasm] → H+ [cytosol] + Enterochelin [periplasm] | several | - | - | -
FUMt2_3pp: Fumarate transport via proton symport (3 H) (periplasm) | Fumarate [periplasm] + 3 H+ [periplasm] → Fumarate [cytosol] + 3 H+ [cytosol] | several | - | WP_018336642.1 or WP_018336689.1 | -
SUCFUMtpp: Succinate:fumarate antiporter (periplasm) | Succinate [cytosol] + Fumarate [periplasm] ⇌ Fumarate [cytosol] + Succinate [periplasm] | several | - | WP_018336642.1 or WP_018336689.1 | -
SUCCt2_3pp: Succintate transport via proton symport (3 H) (periplasm) | 3 H+ [periplasm] + Succinate [periplasm] → 3 H+ [cytosol] + Succinate [cytosol] | several | - | WP_018336642.1 | -
G3PEabcpp: Sn-glycerol-3-phosphoethanolamine transport via ABC system (periplasm) | ATP [cytosol] + H2O [cytosol] + Sn-Glycero-3-phosphoethanolamine [periplasm] → ADP [cytosol] + Sn-Glycero-3-phosphoethanolamine [cytosol] + H+ [cytosol] + Phosphate [cytosol] | several | - | - | -
GLCt2pp: D-glucose transport in via proton symport (periplasm) | D-Glucose [periplasm] + H+ [periplasm] → D-Glucose [cytosol] + H+ [cytosol] | several | - | WP_018339436.1 | -
GLUABUTt7pp: 4-aminobutyrate/glutamate antiport (periplasm) | 4-Aminobutanoate [cytosol] + L-Glutamate [periplasm] ⇌ L-Glutamate [cytosol] + 4-Aminobutanoate [periplasm] | several | - | WP_018336662.1 | -
GLUt2rpp: L-glutamate transport via proton symport, reversible (periplasm) | L-Glutamate [periplasm] + H+ [periplasm] ⇌ L-Glutamate [cytosol] + H+ [cytosol] | several | - | - | -
GLYC3Pt6pp: Glycerol-3-phosphate : phosphate antiporter (periplasm) | Phosphate [cytosol] + Glycerol 3-phosphate [periplasm] → Glycerol 3-phosphate [cytosol] + Phosphate [periplasm] | several | - | WP_018339698.1 | -
GLYCtpp: Glycerol transport via channel (periplasm) | Glycerol [cytosol] ⇌ Glycerol [periplasm] | several | - | none (spontaneous) | -
GUAt2pp: Guanine transport in via proton symport (periplasm) | Guanine [periplasm] + H+ [periplasm] → Guanine [cytosol] + H+ [cytosol] | several | - | WP_018337236.1 | -
H2Otpp: H2O transport via diffusion (periplasm) | H2O [periplasm] ⇌ H2O [cytosol] | several | - | WP_026207491.1 (can also be spontaneous) | -
H2tpp: Hydrogen transport diffusion (periplasm) | H2 [periplasm] ⇌ H2 [cytosol] | several | - | none (spontaneous) | -
ILEt2rpp: L-isoleucine reversible transport via proton symport (periplasm) | H+ [periplasm] + L-Isoleucine [periplasm] ⇌ H+ [cytosol] + L-Isoleucine [cytosol] | several | - | - | -
INOSTt4pp: Na+/myo-inositol symporter (periplasm) | Myo-Inositol [periplasm] + Sodium [periplasm] → Myo-Inositol [cytosol] + Sodium [cytosol] | several | - | WP_018337157.1 | -
K2L4Aabcpp: KDO(2)-lipid IV A transport via ABC system (periplasm) | ATP [cytosol] + H2O [cytosol] + KDO(2)-lipid IV(A) [cytosol] → ADP [cytosol] + H+ [cytosol] + Phosphate [cytosol] + KDO(2)-lipid IV(A) [periplasm] | several | - | WP_018336267.1 | -
LALALGLUtpp: L-alanyl-L-glutamate transport in via proton symport (periplasm) | L-alanine-L-glutamate [periplasm] + H+ [periplasm] → L-alanine-L-glutamate [cytosol] + H+ [cytosol] | several | - | WP_018336708.1 | -
LYSt3pp: L-lysine transport out via proton antiport (cytoplasm to periplasm) | L-Lysine [cytosol] + H+ [periplasm] → H+ [cytosol] + L-Lysine [periplasm] | several | - | WP_018336181.1 | -
MALt2_3pp: Malate transport via proton symport (3 H) (periplasm) | 3 H+ [periplasm] + L-Malate [periplasm] → 3 H+ [cytosol] + L-Malate [cytosol] | several | - | WP_018336642.1 | -
MELIBt3ipp: Melibiose transport in via antiport (periplasm) | Melibiose [cytosol] + H+ [periplasm] → H+ [cytosol] + Melibiose [periplasm] | several | - | WP_018339254.1 | -
MEOHtrpp: Methanol reversible transport via diffusion (periplasm) | Methanol [periplasm] ⇌ Methanol [cytosol] | several | - | none (spontaneous) | -
NI2t4pp: Nickel transport out via antiport (periplasm) | Nickel [cytosol] + H+ [periplasm] + Potassium [periplasm] → H+ [cytosol] + Potassium [cytosol] + Nickel [periplasm] | several | - | (WP_018337521.1 and WP_018338070.1 and WP_018338945.1 and WP_051082707.1) or (WP_018338048.1 and WP_018338049.1 and WP_018339165.1 and WP_051082707.1) | -
NO3t2pp: Nitrate transport in via proton symport (periplasm) | H+ [periplasm] + Nitrate [periplasm] → H+ [cytosol] + Nitrate [cytosol] | several | - | - | -
PA120abcpp: Phosphatidate transport via ABC system (n-C12:0, periplasm) | ATP [cytosol] + H2O [cytosol] + 1,2-didodecanoyl-sn-glycerol 3-phosphate [cytosol] → ADP [cytosol] + H+ [cytosol] + Phosphate [cytosol] + 1,2-didodecanoyl-sn-glycerol 3-phosphate [periplasm] | several | - | WP_018336267.1 | -
PA140abcpp: Phosphatidate transport via ABC system (n-C14:0, periplasm) | ATP [cytosol] + H2O [cytosol] + 1,2-ditetradecanoyl-sn-glycerol 3-phosphate [cytosol] → ADP [cytosol] + H+ [cytosol] + Phosphate [cytosol] + 1,2-ditetradecanoyl-sn-glycerol 3-phosphate [periplasm] | several | - | WP_018336267.1 | -
PA141abcpp: Phosphatidate transport via ABC system (n-C14:1, periplasm) | ATP [cytosol] + H2O [cytosol] + 1,2-ditetradec-7-enoyl-sn-glycerol 3-phosphate [cytosol] → ADP [cytosol] + H+ [cytosol] + Phosphate [cytosol] + 1,2-ditetradec-7-enoyl-sn-glycerol 3-phosphate [periplasm] | several | - | WP_018336267.1 | -
PA160abcpp: Phosphatidate transport via ABC system (n-C16:0, periplasm) | ATP [cytosol] + H2O [cytosol] + 1,2-dihexadecanoyl-sn-glycerol 3-phosphate [cytosol] → ADP [cytosol] + H+ [cytosol] + Phosphate [cytosol] + 1,2-dihexadecanoyl-sn-glycerol 3-phosphate [periplasm] | several | - | WP_018336267.1 | -
PA161abcpp: Phosphatidate transport via ABC system (n-C16:1, periplasm) | ATP [cytosol] + H2O [cytosol] + 1,2-dihexadec-9-enoyl-sn-glycerol 3-phosphate [cytosol] → ADP [cytosol] + H+ [cytosol] + Phosphate [cytosol] + 1,2-dihexadec-9-enoyl-sn-glycerol 3-phosphate [periplasm] | several | - | WP_018336267.1 | -
PA180abcpp: Phosphatidate transport via ABC system (n-C18:0, periplasm) | ATP [cytosol] + H2O [cytosol] + 1,2-dioctadecanoyl-sn-glycerol 3-phosphate [cytosol] → ADP [cytosol] + H+ [cytosol] + Phosphate [cytosol] + 1,2-dioctadecanoyl-sn-glycerol 3-phosphate [periplasm] | several | - | WP_018336267.1 | -
PA181abcpp: Phosphatidate transport via ABC system (n-C18:1, periplasm) | ATP [cytosol] + H2O [cytosol] + 1,2-dioctadec-11-enoyl-sn-glycerol 3-phosphate [cytosol] → ADP [cytosol] + H+ [cytosol] + Phosphate [cytosol] + 1,2-dioctadec-11-enoyl-sn-glycerol 3-phosphate [periplasm] | several | - | WP_018336267.1 | -
PE120abcpp: Phosphatidylethanolamine transport via ABC system (n-C12:0, periplasm) | ATP [cytosol] + H2O [cytosol] + Phosphatidylethanolamine (didodecanoyl, n-C12:0) [cytosol] → ADP [cytosol] + H+ [cytosol] + Phosphate [cytosol] + Phosphatidylethanolamine (didodecanoyl, n-C12:0) [periplasm] | several | - | WP_018336267.1 | -
PE140abcpp: Phosphatidylethanolamine transport via ABC system (n-C14:0, periplasm) | ATP [cytosol] + H2O [cytosol] + Phosphatidylethanolamine (ditetradecanoyl, n-C14:0) [cytosol] → ADP [cytosol] + H+ [cytosol] + Phosphate [cytosol] + Phosphatidylethanolamine (ditetradecanoyl, n-C14:0) [periplasm] | several | - | WP_018336267.1 | -
PE141abcpp: Phosphatidylethanolamine transport via ABC system (n-C14:1, periplasm) | ATP [cytosol] + H2O [cytosol] + Phosphatidylethanolamine (ditetradec-7-enoyl, n-C14:1) [cytosol] → ADP [cytosol] + H+ [cytosol] + Phosphate [cytosol] + Phosphatidylethanolamine (ditetradec-7-enoyl, n-C14:1) [periplasm] | several | - | WP_018336267.1 | -
PE160abcpp: Phosphatidylethanolamine transport via ABC system (n-C16:0, periplasm) | ATP [cytosol] + H2O [cytosol] + Phosphatidylethanolamine (dihexadecanoyl, n-C16:0) [cytosol] → ADP [cytosol] + H+ [cytosol] + Phosphate [cytosol] + Phosphatidylethanolamine (dihexadecanoyl, n-C16:0) [periplasm] | several | - | WP_018336267.1 | -
PE161abcpp: Phosphatidylethanolamine transport via ABC system (n-C16:1, periplasm) | ATP [cytosol] + H2O [cytosol] + Phosphatidylethanolamine (dihexadec-9enoyl, n-C16:1) [cytosol] → ADP [cytosol] + H+ [cytosol] + Phosphate [cytosol] + Phosphatidylethanolamine (dihexadec-9enoyl, n-C16:1) [periplasm] | several | - | WP_018336267.1 | -
PE180abcpp: Phosphatidylethanolamine transport via ABC system (n-C18:0, periplasm) | ATP [cytosol] + H2O [cytosol] + Phosphatidylethanolamine (dioctadecanoyl, n-C18:0) [cytosol] → ADP [cytosol] + H+ [cytosol] + Phosphate [cytosol] + Phosphatidylethanolamine (dioctadecanoyl, n-C18:0) [periplasm] | several | - | WP_018336267.1 | -
PE181abcpp: Phosphatidylethanolamine transport via ABC system (n-C18:1, periplasm) | ATP [cytosol] + H2O [cytosol] + Phosphatidylethanolamine (dioctadec-11-enoyl, n-C18:1) [cytosol] → ADP [cytosol] + H+ [cytosol] + Phosphate [cytosol] + Phosphatidylethanolamine (dioctadec-11-enoyl, n-C18:1) [periplasm] | several | - | WP_018336267.1 | -
PG120abcpp: Phosphatidylglycerol transport via ABC system (n-C12:0, periplasm) | ATP [cytosol] + H2O [cytosol] + Phosphatidylglycerol (didodecanoyl, n-C12:0) [cytosol] → ADP [cytosol] + H+ [cytosol] + Phosphate [cytosol] + Phosphatidylglycerol (didodecanoyl, n-C12:0) [periplasm] | several | - | WP_018336267.1 | -
PG140abcpp: Phosphatidylglycerol transport via ABC system (n-C14:0, periplasm) | ATP [cytosol] + H2O [cytosol] + Phosphatidylglycerol (ditetradecanoyl, n-C14:0) [cytosol] → ADP [cytosol] + H+ [cytosol] + Phosphate [cytosol] + Phosphatidylglycerol (ditetradecanoyl, n-C14:0) [periplasm] | several | - | WP_018336267.1 | -
PG141abcpp: Phosphatidylglycerol transport via ABC system (n-C14:1, periplasm) | ATP [cytosol] + H2O [cytosol] + Phosphatidylglycerol (ditetradec-7-enoyl, n-C14:1) [cytosol] → ADP [cytosol] + H+ [cytosol] + Phosphate [cytosol] + Phosphatidylglycerol (ditetradec-7-enoyl, n-C14:1) [periplasm] | several | - | WP_018336267.1 | -
PG160abcpp: Phosphatidylglycerol transport via ABC system (n-C16:0, periplasm) | ATP [cytosol] + H2O [cytosol] + Phosphatidylglycerol (dihexadecanoyl, n-C16:0) [cytosol] → ADP [cytosol] + H+ [cytosol] + Phosphate [cytosol] + Phosphatidylglycerol (dihexadecanoyl, n-C16:0) [periplasm] | several | - | WP_018336267.1 | -
PG161abcpp: Phosphatidylglycerol transport via ABC system (n-C16:1, periplasm) | ATP [cytosol] + H2O [cytosol] + Phosphatidylglycerol (dihexadec-9-enoyl, n-C16:1) [cytosol] → ADP [cytosol] + H+ [cytosol] + Phosphate [cytosol] + Phosphatidylglycerol (dihexadec-9-enoyl, n-C16:1) [periplasm] | several | - | WP_018336267.1 | -
PG180abcpp: Phosphatidylglycerol transport via ABC system (n-C18:0, periplasm) | ATP [cytosol] + H2O [cytosol] + Phosphatidylglycerol (dioctadecanoyl, n-C18:0) [cytosol] → ADP [cytosol] + H+ [cytosol] + Phosphate [cytosol] + Phosphatidylglycerol (dioctadecanoyl, n-C18:0) [periplasm] | several | - | WP_018336267.1 | -
PG181abcpp: Phosphatidylglycerol transport via ABC system (n-C18:1, periplasm) | ATP [cytosol] + H2O [cytosol] + Phosphatidylglycerol (dioctadec-11-enoyl, n-C18:1) [cytosol] → ADP [cytosol] + H+ [cytosol] + Phosphate [cytosol] + Phosphatidylglycerol (dioctadec-11-enoyl, n-C18:1) [periplasm] | several | - | WP_018336267.1 | -
PGP120abcpp: Phosphatidylglycerophosphate transport via ABC system (n-C12:0, periplasm) | ATP [cytosol] + H2O [cytosol] + Phosphatidylglycerophosphate (didodecanoyl, n-C12:0) [cytosol] → ADP [cytosol] + H+ [cytosol] + Phosphate [cytosol] + Phosphatidylglycerophosphate (didodecanoyl, n-C12:0) [periplasm] | several | - | WP_018336267.1 | -
PGP140abcpp: Phosphatidylglycerophosphate transport via ABC system (n-C14:0, periplasm) | ATP [cytosol] + H2O [cytosol] + Phosphatidylglycerophosphate (ditetradecanoyl, n-C14:0) [cytosol] → ADP [cytosol] + H+ [cytosol] + Phosphate [cytosol] + Phosphatidylglycerophosphate (ditetradecanoyl, n-C14:0) [periplasm] | several | - | WP_018336267.1 | -
PGP141abcpp: Phosphatidylglycerophosphate transport via ABC system (n-C14:1, periplasm) | ATP [cytosol] + H2O [cytosol] + Phosphatidylglycerophosphate (ditetradec-7-enoyl, n-C14:1) [cytosol] → ADP [cytosol] + H+ [cytosol] + Phosphate [cytosol] + Phosphatidylglycerophosphate (ditetradec-7-enoyl, n-C14:1) [periplasm] | several | - | WP_018336267.1 | -
PGP160abcpp: Phosphatidylglycerophosphate transport via ABC system (n-C16:0, periplasm) | ATP [cytosol] + H2O [cytosol] + Phosphatidylglycerophosphate (dihexadecanoyl, n-C16:0) [cytosol] → ADP [cytosol] + H+ [cytosol] + Phosphate [cytosol] + Phosphatidylglycerophosphate (dihexadecanoyl, n-C16:0) [periplasm] | several | - | WP_018336267.1 | -
PGP161abcpp: Phosphatidylglycerophosphate transport via ABC system (n-C16:1, periplasm) | ATP [cytosol] + H2O [cytosol] + Phosphatidylglycerophosphate (dihexadec-9-enoyl, n-C16:1) [cytosol] → ADP [cytosol] + H+ [cytosol] + Phosphate [cytosol] + Phosphatidylglycerophosphate (dihexadec-9-enoyl, n-C16:1) [periplasm] | several | - | WP_018336267.1 | -
PGP180abcpp: Phosphatidylglycerophosphate transport via ABC system (n-C18:0, periplasm) | ATP [cytosol] + H2O [cytosol] + Phosphatidylglycerophosphate (dioctadecanoyl, n-C18:0) [cytosol] → ADP [cytosol] + H+ [cytosol] + Phosphate [cytosol] + Phosphatidylglycerophosphate (dioctadecanoyl, n-C18:0) [periplasm] | several | - | WP_018336267.1 | -
PGP181abcpp: Phosphatidylglycerophosphate transport via ABC system (n-C18:1, periplasm) | ATP [cytosol] + H2O [cytosol] + Phosphatidylglycerophosphate (dioctadec-11-enoyl, n-C18:1) [cytosol] → ADP [cytosol] + H+ [cytosol] + Phosphate [cytosol] + Phosphatidylglycerophosphate (dioctadec-11-enoyl, n-C18:1) [periplasm] | several | - | WP_018336267.1 | -
PIt7ipp: Phosphate transport in via three Na+ symporter (periplasm) | 3 Sodium [periplasm] + Phosphate [periplasm] → 3 Sodium [cytosol] + Phosphate [cytosol] | several | - | WP_018337718.1 | -
PPA_1pp: Inorganic diphosphatase (one proton translocation) (periplasm) | H2O [cytosol] + Diphosphate [cytosol] → 2 Phosphate [cytosol] + H+ [periplasm] | several | 3.6.1.1 | WP_018336324.1 | -
PPAt2pp: H+/Propionate symporter (periplasm) | H+ [periplasm] + Propionate (n-C3:0) [periplasm] → H+ [cytosol] + Propionate (n-C3:0) [cytosol] | several | - | - | -
PROGLYabcpp: L-Prolinylglycine (Pro-Gly) transport via ABC system (periplasm) | ATP [cytosol] + H2O [cytosol] + L-Prolinylglycine [periplasm] → ADP [cytosol] + H+ [cytosol] + Phosphate [cytosol] + L-Prolinylglycine [cytosol] | several | - | - | -
SERt4pp: L-serine via sodium symport (periplasm) | Sodium [periplasm] + L-Serine [periplasm] → Sodium [cytosol] + L-Serine [cytosol] | several | - | WP_018338923.1 | -
TARTt2_3pp: D-tartrate transport via proton symport (3 H) (periplasm) | 3 H+ [periplasm] + D-tartrate [periplasm] → 3 H+ [cytosol] + D-tartrate [cytosol] | several | - | WP_018336642.1 | -
THRt4pp: L-threonine  via sodium symport (periplasm) | Sodium [periplasm] + L-Threonine [periplasm] → Sodium [cytosol] + L-Threonine [cytosol] | several | - | WP_018338923.1 | -
TOLtpp: Toluene transport via diffusion | Toluene [periplasm] ⇌ Toluene [cytosol] | several | - | - | -
UHBZ1t_pp: UHBZ1t LPAREN pp RPAREN | H+ [periplasm] + 4-Hydroxybenzoate [periplasm] ⇌ 4-Hydroxybenzoate [cytosol] + H+ [cytosol] | several | - | - | -
XANt2pp: Xanthine transport in via proton symport (periplasm) | H+ [periplasm] + Xanthine [periplasm] → H+ [cytosol] + Xanthine [cytosol] | several | - | WP_018337236.1 | -
XANtpp: Xanthine reversible transport (periplasm) | Xanthine [periplasm] ⇌ Xanthine [cytosol] | several | - | - | -
ZN2t4pp: Zinc transport out via antiport (periplasm) | Zinc [cytosol] + H+ [periplasm] + Potassium [periplasm] → H+ [cytosol] + Potassium [cytosol] + Zinc [periplasm] | several | - | (WP_018337521.1 and WP_018338070.1 and WP_018338945.1 and WP_051082707.1) or (WP_018338048.1 and WP_018338049.1 and WP_018339165.1 and WP_051082707.1) | -
ARBt2rpp: L-arabinose transport via proton symport (periplasm) | L-Arabinose [periplasm] + H+ [periplasm] ⇌ L-Arabinose [cytosol] + H+ [cytosol] | several | - | - | -
ARBt3ipp: L-arabinose transport via proton antiport (periplasm) | L-Arabinose [cytosol] + H+ [periplasm] → H+ [cytosol] + L-Arabinose [periplasm] | several | - | WP_018339254.1 | -
ASO4rt2rpp: Arsenate reversible transport via symport (periplasm) | H+ [periplasm] + Arsenate [periplasm] ⇌ Arsenate [cytosol] + H+ [cytosol] | several | - | WP_018336046.1 | -
ASO4t4pp: Arsenate transporter via sodium antiport (periplasm) | Arsenate [cytosol] + Sodium [periplasm] → Sodium [cytosol] + Arsenate [periplasm] | several | - | WP_018336336.1 | -
CYSabcpp: L-cysteine uptake via ABC system (periplasm) | ATP [cytosol] + H2O [cytosol] + L-Cysteine [periplasm] → ADP [cytosol] + L-Cysteine [cytosol] + H+ [cytosol] + Phosphate [cytosol] | several | 3.6.3.21 | - | -
CYStpp: L-cysteine export via facilitated transport | L-Cysteine [cytosol] → L-Cysteine [periplasm] | several | - | WP_018338819.1 | -
DARBt2rpp: D-arabinose transport via proton symport (periplasm) | H+ [periplasm] + D Arabinose [periplasm] → H+ [cytosol] + D Arabinose [cytosol] | several | - | - | -
DARBt3ipp: D-arabinose transport via proton antiport (periplasm) | H+ [periplasm] + D Arabinose [cytosol] → H+ [cytosol] + D Arabinose [periplasm] | several | - | WP_018338252.1 or WP_018339254.1 | -
LCTSt3ipp: Lactose transport via proton aniport (periplasm) | Lactose [cytosol] + H+ [periplasm] → H+ [cytosol] + Lactose [periplasm] | several | - | WP_018339254.1 | -
LCTStpp: Lactose transport via proton symport (periplasm) | H+ [periplasm] + Lactose [periplasm] ⇌ H+ [cytosol] + Lactose [cytosol] | several | - | - | -

Genes: WP_018339254.1, WP_018336336.1, WP_018336046.1, WP_018336642.1, WP_018335993.1, WP_018337521.1, WP_018338070.1, WP_018338945.1, WP_051082707.1, WP_018338048.1, WP_018338049.1, WP_018339165.1, WP_018338819.1, WP_018338252.1, WP_018336212.1, WP_018336689.1, WP_018339436.1, WP_018336662.1, WP_018339698.1, WP_018337236.1, WP_026207491.1, WP_018337157.1, WP_018336267.1, WP_018336708.1, WP_018336181.1, WP_018337718.1, WP_018336324.1, WP_018338923.1